One subsystem of AGORA 1.03 Prevotella ruminicola 23, a genome-scale metabolic model of Prevotella ruminicola 23: 17 reactions and 30 genes.

- cellobiose + H2O => 2 D-glucose in the cytosol. 1,4-beta-D-Glucan glucohydrolase (EC 3.2.1.21, 3.2.1.74), encoded by (g.559.peg.1003 or g.559.peg.1716 or g.559.peg.908 or g.559.peg.1709 or g.559.peg.24 or g.559.peg.1803 or g.559.peg.1404 or g.559.peg.1785 or g.559.peg.23 or g.559.peg.1765) or g.559.peg.794.
- 2 D-Glucose 1-phosphate + H+ <=> Alpha-D-Glucose 1,6-bisphosphate + D-glucose in the cytosol. D Glucose 1 phosphate D glucose 1 phosphate 6 phosphotransferase, encoded by g.559.peg.2794 or g.559.peg.1465.
- H2O + alpha-Methyl-D-glucoside <=> D-glucose + methanol in the cytosol. beta-glucosidase (methyl-alpha-D-glucoside), encoded by g.559.peg.1003 or g.559.peg.1716 or g.559.peg.1709 or g.559.peg.908 or g.559.peg.24 or g.559.peg.1803 or g.559.peg.1404 or g.559.peg.1785 or g.559.peg.23 or g.559.peg.1765.
- H2O + beta-Methylglucoside <=> D-glucose + methanol in the cytosol. beta-glucosidase, encoded by g.559.peg.24 or g.559.peg.908 or g.559.peg.1709 or g.559.peg.1803 or g.559.peg.1003 or g.559.peg.1716 or g.559.peg.23 or g.559.peg.1765 or g.559.peg.1404 or g.559.peg.1785.
- cellobiose + H2O <=> 2 beta D-glucose in the cytosol. 1,4-beta-D-Glucan glucohydrolase, reversible, encoded by (g.559.peg.1803 or g.559.peg.24 or g.559.peg.1709 or g.559.peg.908 or g.559.peg.1716 or g.559.peg.1003 or g.559.peg.1765 or g.559.peg.23 or g.559.peg.1785 or g.559.peg.1404) or g.559.peg.2547 or g.559.peg.794.
- H2O + Sucrose 6-phosphate => D-Fructose + D-Glucose 6-phosphate in the cytosol. beta-fructofuranosidase (EC 3.2.1.26), encoded by g.559.peg.1101.
- Glycogen + phosphate => D-Glucose 1-phosphate in the cytosol. glycogen phosphorylase, encoded by g.559.peg.2186.
- 3-Phospho-D-glyceroyl phosphate + D-Glucose 1-phosphate => 3-Phospho-D-glycerate + Alpha-D-Glucose 1,6-bisphosphate in the cytosol. 3 phospho D glyceroyl phosphate alpha D glucose 1 phosphate 6 phosphotransferase, encoded by g.559.peg.842.
- CTP + D-Glucose 1-phosphate + H+ <=> CDPglucose + Diphosphate in the cytosol. Glucose-1-phosphate cytidylyltransferase (EC 2.7.7.33), encoded by g.559.peg.2820.
- Trehalose <=> Maltose in the cytosol. maltose trehalose isomerase (EC 5.4.99.16), encoded by g.559.peg.224.
- Maltose + maltotriose => D-glucose + Maltotetraose in the cytosol. Amylomaltase (maltotriose) (EC 2.4.1.25), encoded by g.559.peg.1023 or g.559.peg.437.
- Maltose + Maltotetraose => D-glucose + maltopentaose in the cytosol. Amylomaltase (maltotetraose) (EC 2.4.1.25), encoded by g.559.peg.1023 or g.559.peg.437.
- Maltose + maltopentaose => D-glucose + Maltohexaose in the cytosol. Amylomaltase (maltopentaose) (EC 2.4.1.25), encoded by g.559.peg.437 or g.559.peg.1023.
- Maltose + Maltohexaose => D-glucose + maltoheptaose in the cytosol. Amylomaltase (maltohexaose) (EC 2.4.1.25), encoded by g.559.peg.1023 or g.559.peg.437.
- H2O + Maltose => 2 D-glucose in the cytosol. Alpha-Glucosidase (EC 3.2.1.20), encoded by (g.559.peg.1948 or g.559.peg.1965 or g.559.peg.1018 or g.559.peg.796) or (g.559.peg.1145 or g.559.peg.1517) or g.559.peg.1584.
- Acetyl-CoA + Maltose <=> Acetyl-maltose + CoA in the cytosol. maltose O-acetyltransferase (EC 2.3.1.79), encoded by g.559.peg.955.
- H2O + Trehalose => 2 D-glucose in the cytosol. Alpha, Alpha-Trehalase (EC 3.2.1.28), encoded by g.559.peg.1124.

Genes: g.559.peg.1023, g.559.peg.437, g.559.peg.1003, g.559.peg.1716, g.559.peg.908, g.559.peg.1709, g.559.peg.24, g.559.peg.1803, g.559.peg.1404, g.559.peg.1785, g.559.peg.23, g.559.peg.1765, g.559.peg.794, g.559.peg.2547, g.559.peg.1101, g.559.peg.842, g.559.peg.2820, g.559.peg.2794, g.559.peg.1465, g.559.peg.2186, g.559.peg.1948, g.559.peg.1965, g.559.peg.1018, g.559.peg.796, g.559.peg.1145, g.559.peg.1517, g.559.peg.1584, g.559.peg.955, g.559.peg.224, g.559.peg.1124

Subsystem: Starch and sucrose metabolism